blankName (saracardoso/Metabolic_Models): Transport reactions (part 11 of 21)
Organism: Homo sapiens
4034 reactions and 586 genes.

reaction | equation | compartment | EC | gene rule | PMID
MAR08852 | testosterone [cytosol] ⇌ testosterone [extracellular] | several | - | - | -
MAR08853 | 3 Na+ [extracellular] + thiosulfate [extracellular] → 3 Na+ [cytosol] + thiosulfate [cytosol] | several | - | SLC13A1 | - Closed in the default model.
MAR08854 | thromboxane A2 [cytosol] ⇌ thromboxane A2 [extracellular] | several | - | - | -
MAR08861 | H2O [cytosol] + urea [cytosol] → H2O [extracellular] + urea [extracellular] | several | - | SLC14A2 or SLC14A1 | - Closed in the default model.
MAR08863 | 12-hydroxydodecanoic acid [cytosol] → 12-hydroxydodecanoic acid [extracellular] | several | - | - | - Closed in the default model.
MAR08864 | 14-hydroxytetradecanoic acid [cytosol] → 14-hydroxytetradecanoic acid [extracellular] | several | - | - | - Closed in the default model.
MAR08865 | 16-hydroxyhexadecanoic acid [cytosol] → 16-hydroxyhexadecanoic acid [extracellular] | several | - | - | - Closed in the default model.
MAR08866 | 19-hydroxytestosterone [cytosol] → 19-hydroxytestosterone [extracellular] | several | - | - | - Closed in the default model.
MAR08869 | aflatoxin B1-exo-8,9-epoxide [cytosol] → aflatoxin B1-exo-8,9-epoxide [extracellular] | several | - | - | - Closed in the default model.
MAR08870 | estradiol-17beta [cytosol] ⇌ estradiol-17beta [extracellular] | several | - | - | -
MAR08873 | IV3NeuAc,III3Fuc-nLc4Cer [cytosol] → IV3NeuAc,III3Fuc-nLc4Cer [extracellular] | several | - | - | - Closed in the default model.
MAR08878 | globoside [cytosol] ⇌ globoside [extracellular] | several | - | - | -
MAR08881 | GD1beta [cytosol] → GD1beta [extracellular] | several | - | - | - Closed in the default model.
MAR08883 | GD1c [cytosol] ⇌ GD1c [extracellular] | several | - | - | -
MAR08889 | betaine [extracellular] + 2 Na+ [extracellular] → betaine [cytosol] + 2 Na+ [cytosol] | several | - | SLC6A12 | - Closed in the default model.
MAR08892 | ATP [cytosol] + H2O [cytosol] + K+ [extracellular] → ADP [cytosol] + H+ [cytosol] + K+ [cytosol] + Pi [cytosol] | several | 3.6.3.10 | (ATP4A and ATP4B) or (ATP12A and ATP4B) | - Closed in the default model.
MAR08893 | glycerate [cytosol] → glycerate [extracellular] | several | - | - | -
MAR08896 | GP1calpha [cytosol] → GP1calpha [extracellular] | several | - | - | - Closed in the default model.
MAR08898 | GP1c [cytosol] → GP1c [extracellular] | several | - | - | - Closed in the default model.
MAR08899 | GQ1balpha [cytosol] → GQ1balpha [extracellular] | several | - | - | - Closed in the default model.
MAR08901 | GQ1b [cytosol] → GQ1b [extracellular] | several | - | - | - Closed in the default model.
MAR08903 | GT1a [cytosol] → GT1a [extracellular] | several | - | - | - Closed in the default model.
MAR08905 | 4-hydroxy-17beta-estradiol [cytosol] → 4-hydroxy-17beta-estradiol [extracellular] | several | - | - | - Closed in the default model.
MAR08907 | 4-hydroxyphenylacetate [cytosol] ⇌ 4-hydroxyphenylacetate [extracellular] | several | - | - | -
MAR08913 | lactose [Golgi apparatus] → lactose [cytosol] | several | - | - | - Closed in the default model.
MAR08763 | lactose [cytosol] → lactose [lysosome] | several | - | - | - Closed in the default model.
MAR08925 | Na+ [extracellular] + NH3 [cytosol] → Na+ [cytosol] + NH3 [extracellular] | several | - | SLC9A3 or SLC9A1 or SLC9A2 | - Closed in the default model.
MAR08927 | (1R,2S)-naphthalene 1,2-oxide [cytosol] → (1R,2S)-naphthalene 1,2-oxide [extracellular] | several | - | - | - Closed in the default model.
MAR08931 | progesterone [cytosol] ⇌ progesterone [extracellular] | several | - | - | -
MAR09173 | XTP [cytosol] ⇌ XTP [extracellular] | several | - | - | -
MAR09175 | itaconate [cytosol] → itaconate [extracellular] | several | - | - | - Closed in the default model.
MAR09176 | estriol [cytosol] ⇌ estriol [extracellular] | several | - | - | -
MAR09182 | D-arginine [cytosol] ⇌ D-arginine [extracellular] | several | - | - | -
MAR09183 | ADP-glucose [cytosol] → ADP-glucose [extracellular] | several | - | - | - Closed in the default model.
MAR09184 | ADP-mannose [cytosol] → ADP-mannose [extracellular] | several | - | - | - Closed in the default model.
MAR09185 | D-ribulose [cytosol] → D-ribulose [extracellular] | several | - | - | - Closed in the default model.
MAR09187 | glucose-1,6-bisphosphate [cytosol] ⇌ glucose-1,6-bisphosphate [extracellular] | several | - | - | -
MAR09188 | hyodeoxycholate [cytosol] → hyodeoxycholate [extracellular] | several | - | - | - Closed in the default model.
MAR09189 | glycodeoxycholate [cytosol] → glycodeoxycholate [extracellular] | several | - | - | - Closed in the default model.
MAR09192 | adrenaline [cytosol] → adrenaline [extracellular] | several | - | SLC22A2 or SLC29A4 or SLC22A1 | - Closed in the default model.
MAR09193 | agmatine [cytosol] → agmatine [extracellular] | several | - | SLC22A2 | - Closed in the default model.
MAR09608 | lipoic acid [extracellular] + 2 Na+ [extracellular] → lipoic acid [cytosol] + 2 Na+ [cytosol] | several | - | SLC5A6 | -
MAR09610 | Na+ [extracellular] + succinate [extracellular] → Na+ [cytosol] + succinate [cytosol] | several | - | SLC13A2 | -
MAR09636 | L-iduronic acid [cytosol] → L-iduronic acid [extracellular] | several | - | - | -
MAR09638 | 4-aminobutanal [cytosol] ⇌ 4-aminobutanal [extracellular] | several | - | - | -
MAR09639 | alloxan [cytosol] → alloxan [extracellular] | several | - | - | - Closed in the default model.
MAR09641 | sphingosine [cytosol] ⇌ sphingosine [extracellular] | several | - | - | -
MAR09642 | ADP-ribose-2-phosphate [cytosol] → ADP-ribose-2-phosphate [extracellular] | several | - | - | - Closed in the default model.
MAR09643 | G00040 [cytosol] → G00040 [extracellular] | several | - | - | - Closed in the default model.
MAR09644 | G00079 [cytosol] → G00079 [extracellular] | several | - | - | - Closed in the default model.
MAR09645 | G00082 [cytosol] → G00082 [extracellular] | several | - | - | - Closed in the default model.
MAR09647 | V3(NeuAc)2-Gb5Cer [cytosol] → V3(NeuAc)2-Gb5Cer [extracellular] | several | - | - | - Closed in the default model.
MAR09651 | G00086 [cytosol] → G00086 [extracellular] | several | - | - | - Closed in the default model.
MAR09652 | homovanillate [cytosol] → homovanillate [extracellular] | several | - | - | - Closed in the default model.
MAR09656 | 4-hydroxyretinoic acid [cytosol] → 4-hydroxyretinoic acid [extracellular] | several | - | - | - Closed in the default model.
MAR09657 | 3-deoxy-D-glycero-D-galacto-2-nonulosonic acid [cytosol] ⇌ 3-deoxy-D-glycero-D-galacto-2-nonulosonic acid [extracellular] | several | - | - | -
MAR09659 | eumelanin [cytosol] → eumelanin [extracellular] | several | - | - | - Closed in the default model.
MAR09720 | dolichol [cytosol] → dolichol [extracellular] | several | - | - | -
MAR09728 | glycogen [cytosol] ⇌ glycogen [extracellular] | several | - | - | -
MAR04312 | D-glucitol [cytosol] ⇌ D-glucitol [extracellular] | several | - | ARCN1 or COPE or COPA or COPB1 or COPG2 or COPG1 or COPB2 | -
MAR08430 | creatine-phosphate [mitochondria] → creatine-phosphate [cytosol] | several | - | - | - Closed in the default model.
MAR09927: Transport of Creatine Phosphate, Extracellular (Assumed Diffusion) | creatine-phosphate [cytosol] ⇌ creatine-phosphate [extracellular] | several | - | - | -
MAR08070 | (S)-3-sulfolactate [mitochondria] → (S)-3-sulfolactate [cytosol] | several | - | - | -
MAR08071 | (S)-3-sulfolactate [cytosol] → (S)-3-sulfolactate [extracellular] | several | - | - | -
MAR09015 | SAM [cytosol] → SAM [mitochondria] | several | - | SLC25A26 | 14674884
MAR09019 | CDP [cytosol] → CDP [mitochondria] | several | - | - | - Closed in the default model.
MAR00166 | pentanoyl-CoA [cytosol] ⇌ pentanoyl-CoA [mitochondria] | several | - | - | -
MAR00172 | heptanoyl-CoA [cytosol] → heptanoyl-CoA [mitochondria] | several | - | - | - Closed in the default model.
MAR00175 | octanoyl-CoA [cytosol] ⇌ octanoyl-CoA [mitochondria] | several | - | - | -
MAR00178 | nonanoyl-CoA [cytosol] → nonanoyl-CoA [mitochondria] | several | - | - | - Closed in the default model.
MAR00182 | decanoyl-CoA [cytosol] ⇌ decanoyl-CoA [mitochondria] | several | - | - | -
MAR00185 | undecanoyl-CoA [cytosol] → undecanoyl-CoA [mitochondria] | several | - | - | - Closed in the default model.
MAR00578 | acyl-CoA pool [cytosol] → acyl-CoA pool [mitochondria] | several | - | - | 1550861
MAR00587 | CL pool [cytosol] ⇌ CL pool [mitochondria] | several | - | - | -
MAR00962 | 5(S)-HPETE [cytosol] ⇌ 5(S)-HPETE [mitochondria] | several | - | - | -
MAR01145 | 5-oxo-6-trans-LTB4 [cytosol] ⇌ 5-oxo-6-trans-LTB4 [mitochondria] | several | - | - | -
MAR01173 | 3-oxo-10(R)-hydroxy-octadeca-(6E,8E,12Z)-trienoate [cytosol] ⇌ 3-oxo-10(R)-hydroxy-octadeca-(6E,8E,12Z)-trienoate [mitochondria] | several | - | - | -
MAR01187 | 5-oxo-(6E)-12-epi-LTB4 [cytosol] ⇌ 5-oxo-(6E)-12-epi-LTB4 [mitochondria] | several | - | - | -
MAR01215 | 3-oxo-10(S)-hydroxy-octadeca-(6E,8E,12Z)-trienoate [cytosol] ⇌ 3-oxo-10(S)-hydroxy-octadeca-(6E,8E,12Z)-trienoate [mitochondria] | several | - | - | -
MAR01243 | 20-COOH-10,11-dihydro-LTB4 [cytosol] ⇌ 20-COOH-10,11-dihydro-LTB4 [mitochondria] | several | - | - | -
MAR01267 | 10,11-dihydro-LTB4-CoA [cytosol] → 10,11-dihydro-LTB4-CoA [mitochondria] | several | - | - | - Closed in the default model.
MAR01284 | 10,11-dihydro-12-epi-LTB4 [cytosol] ⇌ 10,11-dihydro-12-epi-LTB4 [mitochondria] | several | - | - | -
MAR01572 | HMG-CoA [cytosol] ⇌ HMG-CoA [mitochondria] | several | - | - | -
MAR01602 | 5beta-cholestan-3alpha,7alpha,12alpha-triol [cytosol] → 5beta-cholestan-3alpha,7alpha,12alpha-triol [mitochondria] | several | - | - | 12543708 Closed in the default model.
MAR01925 | cholesterol-STAR [cytosol] → cholesterol-STAR [mitochondria] | several | - | - | - Closed in the default model.
MAR01930 | isocaproic-aldehyde [mitochondria] → isocaproic-aldehyde [cytosol] | several | - | - | -
MAR08100 | isocaproic-aldehyde [cytosol] ⇌ isocaproic-aldehyde [extracellular] | several | - | - | -
MAR01936 | pregnenolone [cytosol] ⇌ pregnenolone [mitochondria] | several | - | - | -
MAR01994 | 11-deoxycortisol [cytosol] → 11-deoxycortisol [mitochondria] | several | - | - | 15583024
MAR01997 | cortisol [cytosol] → cortisol [mitochondria] | several | - | - | - Closed in the default model.
MAR02008 | 11-deoxycorticosterone [cytosol] → 11-deoxycorticosterone [mitochondria] | several | - | - | 15583024
MAR02012 | aldosterone [mitochondria] → aldosterone [cytosol] | several | - | - | -
MAR02013 | aldosterone [cytosol] ⇌ aldosterone [extracellular] | several | - | - | -
MAR02065 | estrone-2,3-quinone [cytosol] → estrone-2,3-quinone [mitochondria] | several | - | - | - Closed in the default model.
MAR02080 | estrone-3,4-quinone [cytosol] → estrone-3,4-quinone [mitochondria] | several | - | - | - Closed in the default model.
MAR02094 | 17beta-estradiol-3,4-quinone [cytosol] + H+ [inner mitochondria] → 17beta-estradiol-3,4-quinone [mitochondria] + H+ [mitochondria] | several | - | - | - Closed in the default model.
MAR02105 | 17beta-estradiol-2,3-quinone [cytosol] → 17beta-estradiol-2,3-quinone [mitochondria] | several | - | - | - Closed in the default model.
MAR03762 | 2-methyl-3-oxopropanoate [cytosol] → 2-methyl-3-oxopropanoate [mitochondria] | several | - | - | - Closed in the default model.
MAR03789 | methylmalonate [cytosol] ⇌ methylmalonate [mitochondria] | several | - | - | -
MAR03818 | L-glutamate 5-semialdehyde [cytosol] → L-glutamate 5-semialdehyde [mitochondria] | several | - | - | - Closed in the default model.
MAR03946 | H2O2 [cytosol] → H2O2 [mitochondria] | several | - | - | - Closed in the default model.
MAR03954 | aminoacetone [mitochondria] → aminoacetone [cytosol] | several | - | - | -
MAR11955: Assumed Passive Diffusion into Extracellular Space | aminoacetone [extracellular] ⇌ aminoacetone [cytosol] | several | - | - | -
MAR04205 | thiamin-PP [cytosol] + H+ [inner mitochondria] → H+ [mitochondria] + thiamin-PP [mitochondria] | several | - | - | - Closed in the default model.
MAR04266 | nicotinamide D-ribonucleotide [cytosol] → nicotinamide D-ribonucleotide [mitochondria] | several | - | - | - Closed in the default model.
MAR04684 | phenylacetaldehyde [cytosol] + H+ [inner mitochondria] → H+ [mitochondria] + phenylacetaldehyde [mitochondria] | several | - | - | - Closed in the default model.
MAR04720 | pantetheine [cytosol] ⇌ pantetheine [mitochondria] | several | - | - | -
MAR04729 | N-pantothenoylcysteine [cytosol] ⇌ N-pantothenoylcysteine [mitochondria] | several | - | - | -
MAR04738 | 2-aminoadipate 6-semialdehyde [cytosol] + L-2-aminoadipate [mitochondria] → 2-aminoadipate 6-semialdehyde [mitochondria] + L-2-aminoadipate [cytosol] | several | - | - | - Closed in the default model.
MAR04754 | protoporphyrinogen IX [cytosol] → protoporphyrinogen IX [mitochondria] | several | - | ABCB6 | - Closed in the default model.
MAR04756 | protoporphyrin [cytosol] ⇌ protoporphyrin [mitochondria] | several | - | ABCB6 | -
MAR04760 | heme [cytosol] → heme [mitochondria] | several | - | ABCB6 | 17785948 Closed in the default model.
MAR04843 | GDP [cytosol] + GTP [mitochondria] → GDP [mitochondria] + GTP [cytosol] | several | - | ALDH3A1 or ALDH3B2 or ALDH1A3 | 11078702 Closed in the default model.
MAR04850 | dUMP [mitochondria] → dUMP [cytosol] | several | - | - | 12657464, 14519855, 16194150
MAR07859 | dUMP [cytosol] ⇌ dUMP [nucleus] | several | - | - | -
MAR04870 | malonate [cytosol] + Pi [mitochondria] → malonate [mitochondria] + Pi [cytosol] | several | - | SLC25A10 | 14598172, 10585886, 4424886, 4441366, 5099217, 8329439 Closed in the default model.
MAR04871 | malonate [cytosol] + sulfate [mitochondria] → malonate [mitochondria] + sulfate [cytosol] | several | - | SLC25A10 | 14598172, 10585886, 4424886, 4441366, 5099217, 8329439 Closed in the default model.
MAR04872 | malonate [cytosol] + sulfite [mitochondria] → malonate [mitochondria] + sulfite [cytosol] | several | - | SLC25A10 | 14598172, 10585886, 4424886, 4441366, 5099217, 8329439 Closed in the default model.
MAR04874 | NH3 [cytosol] ⇌ NH3 [mitochondria] | several | - | - | 3888072
MAR04888 | H2O [cytosol] → H2O [mitochondria] | several | - | AQP8 | 3888072, 4684694 Closed in the default model.
MAR04898 | O2 [cytosol] ⇌ O2 [mitochondria] | several | - | - | -
MAR04905 | ATP [cytosol] + Pi [mitochondria] → ATP [mitochondria] + Pi [cytosol] | several | - | - | 8132483 Closed in the default model.
MAR04914 | CoA [cytosol] ⇌ CoA [mitochondria] | several | - | SLC25A16 or SLC25A42 | 14598172, 19429682
MAR04922 | CO2 [cytosol] → CO2 [mitochondria] | several | - | - | 3888072, 911815 Closed in the default model.
MAR04951 | urea [cytosol] → urea [mitochondria] | several | - | AQP9 | 10505683, 10747366, 11546670, 12571750, 12856182, 8514890, 9124577 Closed in the default model.
MAR04979 | thymine [cytosol] → thymine [mitochondria] | several | - | - | 12838422, 168203, 3728675, 8438778, 12006583, 14747464, 16595656, 17187757, 17279066, 6778226, 7479738, 7419607, 1260500 Closed in the default model.
MAR04998 | dGMP [mitochondria] → dGMP [cytosol] | several | - | - | -
MAR05014 | dihydrothymine [mitochondria] → dihydrothymine [cytosol] | several | - | - | 1260500 Closed in the default model.
MAR09981: Transport of 5, 6-Dihydrothymine, Sodium Symport | dihydrothymine [cytosol] + Na+ [cytosol] → Na+ [extracellular] + dihydrothymine [extracellular] | several | 3.1.1.4 | - | - Closed in the default model.
MAR09982: Transport of 5, 6-Dihydrothymine, Diffusion | dihydrothymine [cytosol] → dihydrothymine [extracellular] | several | 3.1.1.4 | - | - Closed in the default model.
MAR05022 | NH4+ [cytosol] → NH4+ [mitochondria] | several | - | RHAG or RHBG or RHCG | - Closed in the default model.
MAR05036 | guanosine [mitochondria] → guanosine [cytosol] | several | - | SLC29A1 | 12838422, 12006583, 14747464, 16595656, 17187757, 17279066, 7479738
MAR05037 | guanosine [cytosol] ⇌ guanosine [extracellular] | several | - | SLC29A1 or SLC29A2 | 12838422, 12006583, 14747464, 16595656, 17187757, 17279066, 7479738
MAR05129 | guanosine [extracellular] + Na+ [extracellular] → guanosine [cytosol] + Na+ [cytosol] | several | - | SLC28A2 or SLC28A3 | 12856181, 10772724 Closed in the default model.
MAR07729 | guanosine [cytosol] → guanosine [lysosome] | several | - | SLC29A3 | - Closed in the default model.
MAR06360 | guanosine [extracellular] + 2 Na+ [extracellular] → guanosine [cytosol] + 2 Na+ [cytosol] | several | - | SLC28A3 | 12856181 Closed in the default model.
MAR09889: Guanosine Transport in via Proton Symport Reversible | guanosine [extracellular] + H+ [extracellular] → guanosine [cytosol] + H+ [cytosol] | several | - | SLC28A3 | - Closed in the default model.
MAR05043 | Pi [cytosol] + H+ [inner mitochondria] → H+ [mitochondria] + Pi [mitochondria] | several | - | SLC25A3 | 14598172, 18406340, 2670944, 8132483
MAR05222 | mitoApo-[ACP] [cytosol] → mitoApo-[ACP] [mitochondria] | several | - | - | - Closed in the default model.
MAR05225 | STAR [mitochondria] → STAR [cytosol] | several | - | - | - Closed in the default model.
MAR05224 | STAR [cytosol] → STAR [lysosome] | several | - | - | - Closed in the default model.
MAR05304 | dTMP [cytosol] ⇌ dTMP [mitochondria] | several | - | - | 17124168
MAR05361 | propanoyl-CoA [cytosol] → propanoyl-CoA [mitochondria] | several | - | - | - Closed in the default model.
MAR06328 | ADP [cytosol] + ATP [mitochondria] ⇌ ADP [mitochondria] + ATP [cytosol] | several | - | SLC25A5 or SLC25A4 or SLC25A6 | 1459, 18406340, 8132483, 14598172
MAR06338 | ATP [mitochondria] + dATP [cytosol] → ATP [cytosol] + dATP [mitochondria] | several | - | SLC25A19 | 14598172
MAR06339 | ATP [mitochondria] + dGTP [cytosol] → ATP [cytosol] + dGTP [mitochondria] | several | - | SLC25A19 | 14598172
MAR06340 | ATP [mitochondria] + dUTP [cytosol] → ATP [cytosol] + dUTP [mitochondria] | several | - | SLC25A19 | 14598172
MAR06341 | ADP [mitochondria] + dATP [cytosol] → ADP [cytosol] + dATP [mitochondria] | several | - | SLC25A19 | 14598172
MAR06342 | ADP [mitochondria] + dGTP [cytosol] → ADP [cytosol] + dGTP [mitochondria] | several | - | SLC25A19 | 14598172
MAR06343 | ADP [mitochondria] + dUTP [cytosol] → ADP [cytosol] + dUTP [mitochondria] | several | - | SLC25A19 | 14598172
MAR06438 | 3-carboxy-alpha-chromanol [cytosol] ⇌ 3-carboxy-alpha-chromanol [mitochondria] | several | - | - | -
MAR06454 | gamma-carboxyethyl-hydroxychroman [mitochondria] → gamma-carboxyethyl-hydroxychroman [cytosol] | several | - | - | -
MAR06469 | 13-carboxy-gamma-tocopherol [cytosol] → 13-carboxy-gamma-tocopherol [mitochondria] | several | - | - | -
MAR06513 | FAD [mitochondria] + FADH2 [cytosol] ⇌ FAD [cytosol] + FADH2 [mitochondria] | several | - | - | -
MAR06517 | hydrogen-cyanide [cytosol] ⇌ hydrogen-cyanide [mitochondria] | several | - | - | -
MAR06890 | 4-hydroxybenzoate [cytosol] ⇌ 4-hydroxybenzoate [mitochondria] | several | - | - | -
MAR06902 | all-trans-decaprenyl-diphosphate [cytosol] ⇌ all-trans-decaprenyl-diphosphate [mitochondria] | several | - | - | -
MAR07638 | H+ [cytosol] → H+ [mitochondria] | several | - | SLC25A14 or UCP1 or SLC25A27 or UCP3 or UCP2 | - Closed in the default model.
MAR07708 | glyoxalate [cytosol] → glyoxalate [mitochondria] | several | - | - | - Closed in the default model.
MAR07757 | succinyl-CoA [cytosol] + H+ [inner mitochondria] → H+ [mitochondria] + succinyl-CoA [mitochondria] | several | - | DBI | -
MAR07769 | SAH [cytosol] + SAM [mitochondria] ⇌ SAH [mitochondria] + SAM [cytosol] | several | - | SLC25A26 | 14674884
MAR07833 | ATP [mitochondria] + dTTP [cytosol] → ATP [cytosol] + dTTP [mitochondria] | several | - | SLC25A19 | -
MAR07834 | ADP [mitochondria] + dTTP [cytosol] → ADP [cytosol] + dTTP [mitochondria] | several | - | SLC25A19 | -
MAR07845 | ADP [mitochondria] + dCTP [cytosol] → ADP [cytosol] + dCTP [mitochondria] | several | - | SLC25A19 | -
MAR07846 | ATP [mitochondria] + dCTP [cytosol] → ATP [cytosol] + dCTP [mitochondria] | several | - | SLC25A19 | -
MAR07914 | 10-formyl-THF-glu(5) [mitochondria] → 10-formyl-THF-glu(5) [cytosol] | several | - | - | - Closed in the default model.
MAR07915 | 10-formyl-THF-glu(5) [cytosol] → 10-formyl-THF-glu(5) [lysosome] | several | - | - | - Closed in the default model.
MAR07917 | 10-formyl-THF-glu(6) [mitochondria] → 10-formyl-THF-glu(6) [cytosol] | several | - | - | - Closed in the default model.
MAR07918 | 10-formyl-THF-glu(6) [cytosol] → 10-formyl-THF-glu(6) [lysosome] | several | - | - | - Closed in the default model.
MAR07923 | 10-formyl-THF-glu(7) [mitochondria] → 10-formyl-THF-glu(7) [cytosol] | several | - | - | -
MAR07924 | 10-formyl-THF-glu(7) [cytosol] → 10-formyl-THF-glu(7) [lysosome] | several | - | - | -
MAR07995 | vitamin D2 [cytosol] ⇌ vitamin D2 [mitochondria] | several | - | - | -
MAR07998 | 25-hydroxyvitamin D2 [cytosol] ⇌ 25-hydroxyvitamin D2 [mitochondria] | several | - | - | -
MAR08000 | (24R)-24,25-dihydroxycalciol [mitochondria] → (24R)-24,25-dihydroxycalciol [cytosol] | several | - | - | - Closed in the default model.
MAR08007 | (24R)-24,25-dihydroxycalciol [cytosol] → (24R)-24,25-dihydroxycalciol [extracellular] | several | - | - | - Closed in the default model.
MAR08001 | 24R,25-dihyoxyvitamin D2 [mitochondria] → 24R,25-dihyoxyvitamin D2 [cytosol] | several | - | - | -
MAR08002 | 24R,25-dihyoxyvitamin D2 [cytosol] → 24R,25-dihyoxyvitamin D2 [extracellular] | several | - | - | -
MAR08009 | calcidiol [cytosol] ⇌ calcidiol [mitochondria] | several | - | - | -
MAR08089 | L-3-amino-isobutanoate [mitochondria] → L-3-amino-isobutanoate [cytosol] | several | - | ABAT | -
MAR08090 | L-3-amino-isobutanoate [cytosol] → L-3-amino-isobutanoate [extracellular] | several | - | - | - Closed in the default model.
MAR11571: 3-Amino-Isobutyrate Transport, Sodium Symport | L-3-amino-isobutanoate [extracellular] + 2 Na+ [extracellular] → L-3-amino-isobutanoate [cytosol] + 2 Na+ [cytosol] | several | - | - | 21501141, 15058382, 18195088 Closed in the default model.
MAR11646: 3-Amino-Isobutyrate Transport, Proton Symport | H+ [extracellular] + L-3-amino-isobutanoate [extracellular] ⇌ H+ [cytosol] + L-3-amino-isobutanoate [cytosol] | several | - | - | 21501141, 15058382, 18195088
MAR08120 | pentaglutamyl-folate(THF) [mitochondria] → pentaglutamyl-folate(THF) [cytosol] | several | - | - | - Closed in the default model.
MAR08119 | pentaglutamyl-folate(THF) [cytosol] → pentaglutamyl-folate(THF) [lysosome] | several | - | - | - Closed in the default model.
MAR08122 | hexaglutamyl-folate(DHF) [mitochondria] → hexaglutamyl-folate(DHF) [cytosol] | several | - | - | - Closed in the default model.
MAR08121 | hexaglutamyl-folate(DHF) [cytosol] → hexaglutamyl-folate(DHF) [lysosome] | several | - | - | - Closed in the default model.
MAR08124 | hexaglutamyl-folate(THF) [mitochondria] → hexaglutamyl-folate(THF) [cytosol] | several | - | - | - Closed in the default model.
MAR08123 | hexaglutamyl-folate(THF) [cytosol] → hexaglutamyl-folate(THF) [lysosome] | several | - | - | - Closed in the default model.
MAR08126 | heptaglutamyl-folate(DHF) [mitochondria] → heptaglutamyl-folate(DHF) [cytosol] | several | - | - | -
MAR08125 | heptaglutamyl-folate(DHF) [cytosol] → heptaglutamyl-folate(DHF) [lysosome] | several | - | - | -
MAR08128 | heptaglutamyl-folate(THF) [mitochondria] → heptaglutamyl-folate(THF) [cytosol] | several | - | - | -
MAR08127 | heptaglutamyl-folate(THF) [cytosol] → heptaglutamyl-folate(THF) [lysosome] | several | - | - | -
MAR08356 | acetaldehyde [cytosol] → acetaldehyde [mitochondria] | several | - | - | - Closed in the default model.
MAR08411 | O2- [cytosol] → O2- [mitochondria] | several | - | - | - Closed in the default model.
MAR08505 | lactaldehyde [cytosol] → lactaldehyde [mitochondria] | several | - | - | - Closed in the default model.
MAR08510 | (R)-S-lactoylglutathione [cytosol] ⇌ (R)-S-lactoylglutathione [mitochondria] | several | - | - | -
MAR08562 | indole-3-acetaldehyde [cytosol] → indole-3-acetaldehyde [mitochondria] | several | - | - | - Closed in the default model.
MAR08614 | cob(II)alamin [cytosol] → cob(II)alamin [mitochondria] | several | - | MMAA | -
MAR08627 | N-acetyl-L-aspartate [mitochondria] → N-acetyl-L-aspartate [cytosol] | several | - | - | - Closed in the default model.
MAR10390: Transport of N-Acetyl-L-Aspartate | 3 Na+ [cytosol] + N-acetyl-L-aspartate [cytosol] → 3 Na+ [extracellular] + N-acetyl-L-aspartate [extracellular] | several | - | - | 15836629 Closed in the default model.
MAR08680 | corticosterone [cytosol] → corticosterone [mitochondria] | several | - | - | - Closed in the default model.
MAR08776 | hydroxypyruvate [cytosol] → hydroxypyruvate [mitochondria] | several | - | - | - Closed in the default model.
MAR08848 | thiocyanate [mitochondria] → thiocyanate [cytosol] | several | - | - | -
MAR06514 | thiocyanate [cytosol] ⇌ thiocyanate [extracellular] | several | - | - | -
MAR09174 | itaconate [cytosol] → itaconate [mitochondria] | several | - | - | - Closed in the default model.
MAR09194 | agmatine [cytosol] → agmatine [mitochondria] | several | - | - | - Closed in the default model.
MAR09675 | glycolate [mitochondria] ⇌ glycolate [cytosol] | several | - | - | -
MAR07705 | glycolate [cytosol] → glycolate [peroxisome] | several | - | - | - Closed in the default model.
MAR10360: Diffusion of Glycolate | glycolate [cytosol] ⇌ glycolate [extracellular] | several | - | - | -
MAR09676 | indoleacetate [mitochondria] → indoleacetate [cytosol] | several | - | - | - Closed in the default model.
MAR10378: Transport of Indole-3-Acetate | indoleacetate [cytosol] ⇌ indoleacetate [extracellular] | several | - | - | -
MAR09677 | L-1-pyrroline-3-hydroxy-5-carboxylate [mitochondria] → L-1-pyrroline-3-hydroxy-5-carboxylate [cytosol] | several | - | - | - Closed in the default model.
MAR01135 | 20-COOH-LTB4 [cytosol] ⇌ 20-COOH-LTB4 [peroxisome] | several | - | - | -
MAR01144 | 5-oxo-6-trans-LTB4 [cytosol] ⇌ 5-oxo-6-trans-LTB4 [peroxisome] | several | - | - | -
MAR01172 | 3-oxo-10(R)-hydroxy-octadeca-(6E,8E,12Z)-trienoate [cytosol] ⇌ 3-oxo-10(R)-hydroxy-octadeca-(6E,8E,12Z)-trienoate [peroxisome] | several | - | - | -
MAR01188 | 5-oxo-(6E)-12-epi-LTB4 [cytosol] ⇌ 5-oxo-(6E)-12-epi-LTB4 [peroxisome] | several | - | - | -
MAR01214 | 3-oxo-10(S)-hydroxy-octadeca-(6E,8E,12Z)-trienoate [cytosol] ⇌ 3-oxo-10(S)-hydroxy-octadeca-(6E,8E,12Z)-trienoate [peroxisome] | several | - | - | -
MAR01242 | 20-COOH-10,11-dihydro-LTB4 [cytosol] → 20-COOH-10,11-dihydro-LTB4 [peroxisome] | several | - | - | - Closed in the default model.
MAR01268 | 10,11-dihydro-LTB4-CoA [cytosol] → 10,11-dihydro-LTB4-CoA [peroxisome] | several | - | - | - Closed in the default model.
MAR01283 | 10,11-dihydro-12-epi-LTB4 [cytosol] ⇌ 10,11-dihydro-12-epi-LTB4 [peroxisome] | several | - | - | -
MAR01443 | (R)-mevalonate [cytosol] → (R)-mevalonate [peroxisome] | several | - | SLC16A1 | 17180682 Closed in the default model.
MAR02067 | estrone-2,3-quinone [cytosol] → estrone-2,3-quinone [peroxisome] | several | - | - | - Closed in the default model.
MAR02082 | estrone-3,4-quinone [cytosol] → estrone-3,4-quinone [peroxisome] | several | - | - | - Closed in the default model.
MAR02093 | 17beta-estradiol-3,4-quinone [cytosol] → 17beta-estradiol-3,4-quinone [peroxisome] | several | - | - | - Closed in the default model.
MAR02104 | 17beta-estradiol-2,3-quinone [cytosol] → 17beta-estradiol-2,3-quinone [peroxisome] | several | - | - | - Closed in the default model.
MAR02407 | (6Z,9Z,12Z,15Z,18Z)-tetracosapentaenoyl-CoA [cytosol] ⇌ (6Z,9Z,12Z,15Z,18Z)-tetracosapentaenoyl-CoA [peroxisome] | several | - | ABCD1 | -
MAR02509 | (6Z,9Z,12Z,15Z,18Z,21Z)-tetracosahexaenoyl-CoA [cytosol] ⇌ (6Z,9Z,12Z,15Z,18Z,21Z)-tetracosahexaenoyl-CoA [peroxisome] | several | - | ABCD1 | -
MAR02547 | 5-oxo-EPE [cytosol] ⇌ 5-oxo-EPE [peroxisome] | several | - | - | -
MAR03008 | ATP [cytosol] + H2O [cytosol] + propanoyl-CoA [cytosol] → ADP [cytosol] + H+ [cytosol] + Pi [cytosol] + propanoyl-CoA [peroxisome] | several | - | IDH3G or PDZD4 or ABCD1 or SLC6A8 or PNCK or DUSP9 or SSR4 or SRPK3 or BCAP31 or PLXNB3 or L1CAM | 18619829 Closed in the default model.
MAR03017 | (13Z)-eicosenoyl-CoA [cytosol] + ATP [cytosol] + H2O [cytosol] → (13Z)-eicosenoyl-CoA [peroxisome] + ADP [cytosol] + H+ [cytosol] + Pi [cytosol] | several | - | IDH3G or PDZD4 or ABCD1 or SLC6A8 or PNCK or DUSP9 or SSR4 or SRPK3 or BCAP31 or PLXNB3 or L1CAM | 18619829
MAR03018 | tricosanoyl-CoA [cytosol] → tricosanoyl-CoA [peroxisome] | several | - | ABCD1 | - Closed in the default model.
MAR03020 | (15Z)-tetracosenoyl-CoA [cytosol] → (15Z)-tetracosenoyl-CoA [peroxisome] | several | - | ABCD1 | -
MAR03021 | 12,15,18,21-tetracosatetraenoyl-CoA [cytosol] → 12,15,18,21-tetracosatetraenoyl-CoA [peroxisome] | several | - | ABCD1 | - Closed in the default model.
MAR03022 | hexacosanoyl-CoA [cytosol] ⇌ hexacosanoyl-CoA [peroxisome] | several | - | ABCD1 | 18757502
MAR03023 | hexacosenoyl-CoA [cytosol] → hexacosenoyl-CoA [peroxisome] | several | - | ABCD1 | -
MAR03024 | (9Z,12Z,15Z,18Z,21Z)-tetracosapentaenoyl-CoA [cytosol] ⇌ (9Z,12Z,15Z,18Z,21Z)-tetracosapentaenoyl-CoA [peroxisome] | several | - | ABCD1 | -
MAR03025 | (9Z,12Z,15Z,18Z)-tetracosatetraenoyl-CoA [cytosol] ⇌ (9Z,12Z,15Z,18Z)-tetracosatetraenoyl-CoA [peroxisome] | several | - | ABCD1 | -
MAR03473 | AMP [peroxisome] + ATP [cytosol] → AMP [cytosol] + ATP [peroxisome] | several | - | SLC25A17 | 16756494, 9874197, 12445829, 14598172, 18406340, 9759482
MAR03947 | H2O2 [cytosol] → H2O2 [peroxisome] | several | - | - | - Closed in the default model.
MAR03948 | isopentenyl-pPP [cytosol] ⇌ isopentenyl-pPP [peroxisome] | several | - | - | -
MAR04469 | hydroxypyruvate [cytosol] → hydroxypyruvate [peroxisome] | several | - | - | - Closed in the default model.
MAR04890 | H2O [cytosol] → H2O [peroxisome] | several | - | - | 3888072, 4684694 Closed in the default model.
MAR04900 | O2 [cytosol] ⇌ O2 [peroxisome] | several | - | - | -
MAR04908 | ADP [cytosol] + ATP [peroxisome] ⇌ ADP [peroxisome] + ATP [cytosol] | several | - | NME1-NME2 or NME3 or NME4 or NME5 or NME7 or AK9 or NME6 or NME1 or NME2 | 1459, 18406340, 8132483, 14598172
MAR04915 | CoA [cytosol] ⇌ CoA [peroxisome] | several | - | - | 14598172
MAR04924 | CO2 [cytosol] ⇌ CO2 [peroxisome] | several | - | - | 3888072, 911815
MAR04945 | formyl-CoA [cytosol] ⇌ formyl-CoA [peroxisome] | several | - | - | 11300510, 16171773, 18288723, 3768436, 911815
MAR05344 | H+ [cytosol] + Pi [cytosol] ⇌ H+ [peroxisome] + Pi [peroxisome] | several | - | - | 8691743
MAR05346 | PPi [cytosol] ⇌ PPi [peroxisome] | several | - | - | 3031070, 6253473
MAR05362 | propanoyl-CoA [cytosol] → propanoyl-CoA [peroxisome] | several | - | - | - Closed in the default model.
MAR05453 | Na+ [cytosol] → Na+ [peroxisome] | several | - | - | - Closed in the default model.
MAR07590 | acylglycerone-phosphate [cytosol] ⇌ acylglycerone-phosphate [peroxisome] | several | - | - | -
MAR07596 | alkyl-glycerone-3-phosphate [cytosol] ⇌ alkyl-glycerone-3-phosphate [peroxisome] | several | - | - | -
MAR07707 | glyoxalate [cytosol] ⇌ glyoxalate [peroxisome] | several | - | - | -
MAR07771 | NAD+ [peroxisome] → NAD+ [cytosol] | several | - | - | - Closed in the default model.
MAR07775 | NADH [cytosol] → NADH [peroxisome] | several | - | - | - Closed in the default model.
MAR07777 | NADP+ [peroxisome] → NADP+ [cytosol] | several | - | - | -
MAR07779 | NADPH [cytosol] → NADPH [peroxisome] | several | - | - | -
MAR07782 | ADP [cytosol] → ADP [peroxisome] | several | - | - | - Closed in the default model.
MAR07783 | AMP [cytosol] → AMP [peroxisome] | several | - | - | - Closed in the default model.
MAR07785 | ATP [cytosol] → ATP [peroxisome] | several | - | - | - Closed in the default model.
MAR07788 | FADH2 [cytosol] → FADH2 [peroxisome] | several | - | - | - Closed in the default model.
MAR07790 | FAD [cytosol] → FAD [peroxisome] | several | - | - | - Closed in the default model.
MAR08020 | 1-piperideine-6-carboxylate [cytosol] → 1-piperideine-6-carboxylate [peroxisome] | several | - | - | - Closed in the default model.
MAR08359 | acetaldehyde [cytosol] ⇌ acetaldehyde [peroxisome] | several | - | - | -
MAR08414 | O2- [cytosol] ⇌ O2- [peroxisome] | several | - | - | -
MAR08754 | hypoxanthine [cytosol] → hypoxanthine [peroxisome] | several | - | - | - Closed in the default model.
MAR08756 | ethanol [cytosol] ⇌ ethanol [peroxisome] | several | - | - | -
MAR08860 | urate [peroxisome] → urate [cytosol] | several | - | - | - Closed in the default model.
MAR08926 | NH3 [cytosol] ⇌ NH3 [peroxisome] | several | - | - | -
MAR09181 | D-arginine [cytosol] ⇌ D-arginine [peroxisome] | several | - | - | -
MAR09679 | acetate [peroxisome] → acetate [cytosol] | several | - | - | - Closed in the default model.
MAR09680 | OAA [peroxisome] ⇌ OAA [cytosol] | several | - | - | -
MAR10392: Transport of Oxaloacetate, Proton Symport | H+ [cytosol] + OAA [cytosol] → H+ [extracellular] + OAA [extracellular] | several | - | - | 10722937 Closed in the default model.
MAR01090 | acetyl-CoA [cytosol] ⇌ acetyl-CoA [nucleus] | several | - | - | -
MAR01095 | H+ [cytosol] ⇌ H+ [nucleus] | several | - | - | -
MAR04274 | deamido-NAD [cytosol] → deamido-NAD [nucleus] | several | - | - | - Closed in the default model.
MAR04277 | NH3 [cytosol] → NH3 [nucleus] | several | - | - | - Closed in the default model.
MAR04535 | CMP-N-acetylneuraminate [cytosol] ⇌ CMP-N-acetylneuraminate [nucleus] | several | - | SLC35A1 | -
MAR04893 | H2O [cytosol] ⇌ H2O [nucleus] | several | - | - | -
MAR04904 | O2 [cytosol] ⇌ O2 [nucleus] | several | - | - | -
MAR04916 | CoA [cytosol] ⇌ CoA [nucleus] | several | - | - | 14598172
MAR05422 | PPi [cytosol] ⇌ PPi [nucleus] | several | - | - | -
MAR05423 | CTP [cytosol] ⇌ CTP [nucleus] | several | - | - | -
MAR06617 | thioredoxin [cytosol] → thioredoxin [nucleus] | several | - | - | - Closed in the default model.
MAR06619 | oxidized thioredoxin [cytosol] → oxidized thioredoxin [nucleus] | several | - | - | - Closed in the default model.
MAR07653 | 5-pp-inspP5 [cytosol] → 5-pp-inspP5 [nucleus] | several | - | - | - Closed in the default model.
MAR07664 | biocytin [cytosol] → biocytin [nucleus] | several | - | - | - Closed in the default model.
MAR07712 | AMP [cytosol] → AMP [nucleus] | several | - | - | - Closed in the default model.
MAR07763 | H2O2 [cytosol] ⇌ H2O2 [nucleus] | several | - | - | -
MAR07764 | Pi [cytosol] → Pi [nucleus] | several | - | - | - Closed in the default model.
MAR07765 | SAM [cytosol] ⇌ SAM [nucleus] | several | - | - | -
MAR07767 | SAH [cytosol] ⇌ SAH [nucleus] | several | - | - | -
MAR07773 | NAD+ [cytosol] → NAD+ [nucleus] | several | - | - | - Closed in the default model.
MAR07786 | ATP [cytosol] → ATP [nucleus] | several | - | - | - Closed in the default model.
MAR07792 | GTP [cytosol] ⇌ GTP [nucleus] | several | - | - | -
MAR07795 | ITP [cytosol] → ITP [nucleus] | several | - | - | - Closed in the default model.
MAR07796 | UTP [cytosol] → UTP [nucleus] | several | - | (NUP160 and NUP133 and NUP37 and NUP98 and NUP107 and NUP43 and NUP85) or NUP50 or NUP188 or NUP93 or NUP88 or NUP155 or NUP153 or NUP214 or NUP210 or NUP42 or NUP54 or NUP58 or NUP210L or RANBP2 or NUP205 or NUP35 or NUP62CL or NUP62 or LENG9 | - Closed in the default model.
MAR07855 | dITP [cytosol] → dITP [nucleus] | several | - | - | - Closed in the default model.
MAR07857 | dTTP [cytosol] → dTTP [nucleus] | several | - | - | - Closed in the default model.
MAR07860 | dCTP [cytosol] ⇌ dCTP [nucleus] | several | - | - | -
MAR07877 | dIDP [cytosol] → dIDP [nucleus] | several | - | - | - Closed in the default model.
MAR08028 | [protein]-N6,N6,N6-trimethyl-L-lysine [nucleus] → [protein]-N6,N6,N6-trimethyl-L-lysine [endoplasmic reticulum] | several | - | - | -
MAR08082 | cGMP [cytosol] → cGMP [nucleus] | several | - | - | - Closed in the default model.
MAR08412 | O2- [cytosol] ⇌ O2- [nucleus] | several | - | - | -
MAR08639 | DNA [cytosol] ⇌ DNA [nucleus] | several | - | NUP160 and TPR and NDC1 and NUP133 and NUP37 and SEH1L and NUP50 and AAAS and NUP188 and RAE1 and NUP93 and NUP88 and NUP98 and NUP107 and NUP155 and GLE1 and NUP43 and NUP153 and NUP85 and NUP214 and NUP210 and NUP42 and NUP54 and NUP58 and RANBP2 and AHCTF1 and NUP205 and SEC13 and DDX19B and NUP35 and POM121 and NUP62 | -
MAR08789 | nicotinamide D-ribonucleotide [cytosol] → nicotinamide D-ribonucleotide [nucleus] | several | - | - | - Closed in the default model.
MAR08837 | phosphatidylinositol-4,5-bisphosphate [cytosol] ⇌ phosphatidylinositol-4,5-bisphosphate [nucleus] | several | - | - | -
MAR08838 | 1-phosphatidyl-1D-myo-inositol-4-phosphate [cytosol] → 1-phosphatidyl-1D-myo-inositol-4-phosphate [nucleus] | several | - | - | - Closed in the default model.
MAR08839 | 1D-myo-inositol-1,3,4,5,6-pentakisphosphate [cytosol] → 1D-myo-inositol-1,3,4,5,6-pentakisphosphate [nucleus] | several | - | - | - Closed in the default model.
MAR08840 | 1D-myo-inositol-1,3,4,6-tetrakisphosphate [cytosol] → 1D-myo-inositol-1,3,4,6-tetrakisphosphate [nucleus] | several | - | - | - Closed in the default model.
MAR08841 | 1D-myo-inositol-1,4-bisphosphate [cytosol] → 1D-myo-inositol-1,4-bisphosphate [nucleus] | several | - | - | - Closed in the default model.
MAR08842 | inositol-1-phosphate [cytosol] → inositol-1-phosphate [nucleus] | several | - | - | - Closed in the default model.